# Amino sugar and nucleotide sugar metabolism - Streptococcus equi subsp. zooepidemicus CY
KEGG pathway sequ00520
Organism: Streptococcus equi subsp. zooepidemicus CY (Prokaryotes > Bacteria > Bacilli > Streptococcus)
Genes are placed on KEGG's reference pathway by orthology. The organism may not use every step.
Class: Metabolism > Glycan biosynthesis and metabolism

## UDP-MurNAc biosynthesis, Fru-6P => UDP-MurNAc (module M00995, complete in this genome)
(1) D-Fructose 6-phosphate => D-Glucosamine 6-phosphate. L-Glutamine + D-Fructose 6-phosphate <=> L-Glutamate + D-Glucosamine 6-phosphate (R00768, EC 2.6.1.16). Catalysed by glutamine---fructose-6-phosphate transaminase (isomerizing): Q426_04745.
(2) D-Glucosamine 6-phosphate <=> alpha-D-Glucosamine 1-phosphate. alpha-D-Glucosamine 1-phosphate <=> D-Glucosamine 6-phosphate (R02060, EC 5.4.2.10). Catalysed by phosphoglucosamine mutase: glmM (Q426_03055).
(3) alpha-D-Glucosamine 1-phosphate => N-Acetyl-alpha-D-glucosamine 1-phosphate. Acetyl-CoA + alpha-D-Glucosamine 1-phosphate <=> CoA + N-Acetyl-alpha-D-glucosamine 1-phosphate (R05332, EC 2.3.1.157). Catalysed by bifunctional UDP-N-acetylglucosamine pyrophosphorylase / glucosamine-1-phosphate N-acetyltransferase: glmU (Q426_01450), glmU (Q426_08265).
(4) N-Acetyl-alpha-D-glucosamine 1-phosphate => UDP-N-acetyl-alpha-D-glucosamine. UTP + N-Acetyl-alpha-D-glucosamine 1-phosphate <=> Diphosphate + UDP-N-acetyl-alpha-D-glucosamine (R00416, EC 2.7.7.23). Catalysed by bifunctional UDP-N-acetylglucosamine pyrophosphorylase / glucosamine-1-phosphate N-acetyltransferase: glmU.
(5) UDP-N-acetyl-alpha-D-glucosamine => UDP-N-acetyl-3-(1-carboxyvinyl)-D-glucosamine. Phosphoenolpyruvate + UDP-N-acetyl-alpha-D-glucosamine <=> UDP-N-acetyl-3-(1-carboxyvinyl)-D-glucosamine + Orthophosphate (R00660, EC 2.5.1.7). Catalysed by UDP-N-acetylglucosamine 1-carboxyvinyltransferase: Q426_05895, Q426_05165.
(6) UDP-N-acetyl-3-(1-carboxyvinyl)-D-glucosamine => UDP-N-acetylmuramate. UDP-N-acetylmuramate + NAD+ <=> UDP-N-acetyl-3-(1-carboxyvinyl)-D-glucosamine + NADH + H+ (R03191, EC 1.3.1.98). Catalysed by UDP-N-acetylmuramate dehydrogenase: murB (Q426_03800). Alternatively: UDP-N-acetylmuramate + NADP+ <=> UDP-N-acetyl-3-(1-carboxyvinyl)-D-glucosamine + NADPH + H+ (R03192, EC 1.3.1.98). Catalysed by UDP-N-acetylmuramate dehydrogenase: murB.

## UDP-Glc biosynthesis, Glc => UDP-Glc (module M00549, complete in this genome)
(1) alpha-D-Glucose => alpha-D-Glucose 6-phosphate. ATP + alpha-D-Glucose <=> ADP + alpha-D-Glucose 6-phosphate (R01786, EC 2.7.1.2). Catalysed by glucokinase: Q426_06365.
(2) alpha-D-Glucose 6-phosphate <=> D-Glucose 1-phosphate. D-Glucose 1-phosphate <=> alpha-D-Glucose 6-phosphate (R00959, EC 5.4.2.2). Catalysed by phosphoglucomutase: Q426_04460, Q426_06255.
(3) D-Glucose 1-phosphate <=> UDP-glucose. UTP + D-Glucose 1-phosphate <=> Diphosphate + UDP-glucose (R00289, EC 2.7.7.9). Catalysed by UTP--glucose-1-phosphate uridylyltransferase: Q426_08190, Q426_08270.

## UDP-Gal biosynthesis, Gal => UDP-Gal (module M00554, complete in this genome)
(1) alpha-D-Galactose => alpha-D-Galactose 1-phosphate. ATP + alpha-D-Galactose <=> ADP + alpha-D-Galactose 1-phosphate (R01092, EC 2.7.1.6). Catalysed by galactokinase: Q426_10505.
(2) alpha-D-Galactose 1-phosphate <=> UDP-alpha-D-galactose. UDP-glucose + alpha-D-Galactose 1-phosphate <=> D-Glucose 1-phosphate + UDP-alpha-D-galactose (R00955, EC 2.7.7.12). Catalysed by UDPglucose--hexose-1-phosphate uridylyltransferase: Q426_10500.

## Further reactions
  UDP-glucose => UDP-glucuronate. UDP-glucose + H2O + 2 NAD+ <=> UDP-glucuronate + 2 NADH + 2 H+ (R00286, EC 1.1.1.22). Catalysed by UDPglucose 6-dehydrogenase: Q426_08275.
  D-Fructose 6-phosphate <=> D-Mannose 6-phosphate. D-Mannose 6-phosphate <=> D-Fructose 6-phosphate (R00772, EC 5.3.1.8). Catalysed by mannose-6-phosphate isomerase: Q426_07460.
  UDP-glucose <=> UDP-alpha-D-galactose (R00291, EC 5.1.3.2). Catalysed by UDP-glucose 4-epimerase: Q426_10495, Q426_04910.
  D-Glucosamine 6-phosphate => D-Fructose 6-phosphate. D-Glucosamine 6-phosphate + H2O <=> D-Fructose 6-phosphate + Ammonia (R00765, EC 3.5.99.6). Catalysed by glucosamine-6-phosphate deaminase: Q426_06030.
  N-Acetyl-D-mannosamine 6-phosphate <=> N-Acetyl-D-glucosamine 6-phosphate. N-Acetyl-D-glucosamine 6-phosphate <=> N-Acetyl-D-mannosamine 6-phosphate (R02087, EC 5.1.3.9). Catalysed by N-acylglucosamine-6-phosphate 2-epimerase: Q426_07995.
  N-Acetyl-D-glucosamine 6-phosphate => D-Glucosamine 6-phosphate. N-Acetyl-D-glucosamine 6-phosphate + H2O <=> D-Glucosamine 6-phosphate + Acetate (R02059, EC 3.5.1.25). Catalysed by N-acetylglucosamine-6-phosphate deacetylase: Q426_06870.
  N-Acetyl-D-glucosamine => N-Acetyl-D-glucosamine 6-phosphate. Protein N(pi)-phospho-L-histidine + N-Acetyl-D-glucosamine <=> Protein histidine + N-Acetyl-D-glucosamine 6-phosphate (R05199, EC 2.7.1.193). Catalysed by sugar PTS system EIIA component: Q426_08005.
  Chitobiose => N-Acetyl-D-glucosamine. Chitobiose + H2O <=> 2 N-Acetyl-D-glucosamine (R00022, EC 3.2.1.52). Catalysed by beta-N-acetylhexosaminidase: Q426_05840.
  N-Acetylmuramate => N-Acetylmuramic acid 6-phosphate. N-Acetylmuramate + Protein N(pi)-phospho-L-histidine <=> N-Acetylmuramic acid 6-phosphate + Protein histidine (R08559, EC 2.7.1.192). Catalysed by sugar PTS system EIIA component: Q426_08005.
  alpha-D-Glucose 6-phosphate <=> beta-D-Fructose 6-phosphate (R02740, EC 5.3.1.9). Catalysed by glucose-6-phosphate isomerase: pgi (Q426_08260).
  alpha-D-Glucose 6-phosphate <=> D-Fructose 6-phosphate (R13199, EC 5.3.1.9). Catalysed by glucose-6-phosphate isomerase: pgi.
  D-Glucose 1-phosphate <=> ADP-glucose. ATP + D-Glucose 1-phosphate <=> Diphosphate + ADP-glucose (R00948, EC 2.7.7.27). Catalysed by glucose-1-phosphate adenylyltransferase: Q426_05225, glgC (Q426_05230).
  D-Mannose => D-Mannose 6-phosphate. Protein N(pi)-phospho-L-histidine + D-Mannose <=> Protein histidine + D-Mannose 6-phosphate (R02630, EC 2.7.1.191). Catalysed by mannose PTS system EIIA component: Q426_03130, Q426_05425; mannose PTS system EIIAB component: Q426_07180; mannose PTS system EIIC component: Q426_07185, Q426_03140, Q426_05435; mannose PTS system EIID component: Q426_07190, Q426_03145, Q426_05430.
  D-Fructose => D-Fructose 6-phosphate. ATP + D-Fructose <=> ADP + D-Fructose 6-phosphate (R00760, EC 2.7.1.4). Catalysed by fructokinase: Q426_07465.
  D-Glucose => alpha-D-Glucose 6-phosphate. Protein N(pi)-phospho-L-histidine + D-Glucose <=> Protein histidine + alpha-D-Glucose 6-phosphate (R02738, EC 2.7.1.199). Catalysed by sugar PTS system EIIA component: Q426_08005; glucose PTS system EIICB or EIICBA component: Q426_08010.

## Other genes on the map
  Q426_07965: N-acetylneuraminate lyase [K01639; EC 4.1.3.3]

## Modules complete in this genome
  UDP-Glc biosynthesis, Glc => UDP-Glc (M00549)
  UDP-Gal biosynthesis, Gal => UDP-Gal (M00554)
  UDP-GlcNAc biosynthesis, prokaryotes, Fru-6P => UDP-GlcNAc (M00909)
  UDP-MurNAc biosynthesis, Fru-6P => UDP-MurNAc (M00995)
